# Folate transport and metabolism - Halobacterium salinarum R1
KEGG pathway hsl04981
Organism: Halobacterium salinarum R1 (Prokaryotes > Archaea > Methanobacteriota > Halobacterium)
Genes are placed on KEGG's reference pathway by orthology. The organism may not use every step.
Class: Organismal Systems > Digestive system

## Genes
* OE_3566F: probable COG0212-type thiamine metabolism protein [K01934; EC 6.3.3.2]
* glyA (OE_3036F): serine hydroxymethyltransferase [K00600; EC 2.1.2.1]
